The Consensus Genome-Scale Metabolic Model of Yeast (sys-bio/temp-biomodels): Fatty acid biosynthesis
Organism: Saccharomyces cerevisiae S288C
7 reactions and 8 genes.
The model file names no subsystems; reactions are grouped by the subsystem or pathway that their identifiers have in BiGG, VMH, KEGG or MetaCyc, so a group may be only a fragment of its pathway.

- acetyl-CoA + ACP1 ⇌ acetyl-ACP + coenzyme A in the mitochondrion. acetyl-CoA ACP transacylase, encoded by ACP1 [YKL192C].
- acetyl-CoA + ATP + bicarbonate → ADP + H+ + malonyl-CoA + phosphate in the mitochondrion. acetyl-Coa carboxylase (EC 6.3.4.14, 6.4.1.2), encoded by HFA1 [YMR207C].
- malonyl-CoA + ACP1 ⇌ carboxyacetyl-ACP + coenzyme A in the mitochondrion. malonyl-CoA-ACP transacylase (EC 2.3.1.39), encoded by ACP1 [YKL192C] and MCT1 [YOR221C].
- acetyl-CoA + ATP + bicarbonate → ADP + H+ + malonyl-CoA + phosphate in the cytoplasm. acetyl-CoA carboxylase, reaction (EC 6.3.4.14), encoded by BPL1 [YDL141W] and ACC1 [YNR016C].
- ATP + coenzyme A + palmitate ⇌ AMP + diphosphate + palmitoyl-CoA in the peroxisome. fatty-acid--CoA ligase (hexadecanoate) (EC 6.2.1.3), encoded by FAA2 [YER015W].
- coenzyme A + ATP + palmitate ⇌ palmitoyl-CoA + AMP + diphosphate in the endoplasmic reticulum membrane. fatty-acid--CoA ligase (hexadecanoate), ER membrane (EC 6.2.1.3), encoded by FAA4 [YMR246W] or FAA1 [YOR317W].
- coenzyme A + ATP + palmitate ⇌ diphosphate + AMP + palmitoyl-CoA in the lipid particle. fatty-acid--CoA ligase (hexadecanoate), lipid particle (EC 6.2.1.3), encoded by FAA4 [YMR246W] or FAA1 [YOR317W].